A KEGG organism pathway
Organism: Corynebacterium geronticis (Prokaryotes > Bacteria > Actinomycetota > Corynebacterium)
Derived from the reference map by orthology, which does not show that the pathway is active here.

Reaction sequence 1
(1) Pyruvate => (S)-2-Acetolactate. (S)-2-Acetolactate + CO2 <=> 2 Pyruvate (R00226, EC 2.2.1.6). Catalysed by acetolactate synthase I/II/III large subunit: ilvB (CGERO_04845); acetolactate synthase I/III small subunit: ilvH (CGERO_04850).
(2) (S)-2-Acetolactate <=> 3-Hydroxy-3-methyl-2-oxobutanoic acid (R05071, EC 1.1.1.86). Catalysed by ketol-acid reductoisomerase: ilvC (CGERO_04855).
(3) 3-Hydroxy-3-methyl-2-oxobutanoic acid => (R)-2,3-Dihydroxy-3-methylbutanoate. (R)-2,3-Dihydroxy-3-methylbutanoate + NADP+ <=> 3-Hydroxy-3-methyl-2-oxobutanoic acid + NADPH + H+ (R04440, EC 1.1.1.86). Catalysed by ketol-acid reductoisomerase: ilvC.
Alternative to steps 2-3: (S)-2-Acetolactate => (R)-2,3-Dihydroxy-3-methylbutanoate. (R)-2,3-Dihydroxy-3-methylbutanoate + NADP+ <=> (S)-2-Acetolactate + NADPH + H+ (R04439, EC 1.1.1.86). Catalysed by ketol-acid reductoisomerase: ilvC.
(4) (R)-2,3-Dihydroxy-3-methylbutanoate => 3-Methyl-2-oxobutanoic acid. (R)-2,3-Dihydroxy-3-methylbutanoate <=> 3-Methyl-2-oxobutanoic acid + H2O (R04441, EC 4.2.1.9). Catalysed by dihydroxy-acid dehydratase: ilvD (CGERO_04830).
(5) 3-Methyl-2-oxobutanoic acid <=> L-Valine. L-Valine + 2-Oxoglutarate <=> 3-Methyl-2-oxobutanoic acid + L-Glutamate (R01214, EC 2.6.1.42). Catalysed by branched-chain amino acid aminotransferase: ilvE (CGERO_07530).
(6) New starting compound: 2-Oxobutanoate => (S)-2-Aceto-2-hydroxybutanoate. Pyruvate + 2-Oxobutanoate <=> (S)-2-Aceto-2-hydroxybutanoate + CO2 (R08648, EC 2.2.1.6). Catalysed by acetolactate synthase I/II/III large subunit: ilvB; acetolactate synthase I/III small subunit: ilvH.
(7) (S)-2-Aceto-2-hydroxybutanoate <=> (R)-3-Hydroxy-3-methyl-2-oxopentanoate (R05069, EC 1.1.1.86). Catalysed by ketol-acid reductoisomerase: ilvC.
(8) (R)-3-Hydroxy-3-methyl-2-oxopentanoate => (R)-2,3-Dihydroxy-3-methylpentanoate. (R)-2,3-Dihydroxy-3-methylpentanoate + NADP+ <=> (R)-3-Hydroxy-3-methyl-2-oxopentanoate + NADPH + H+ (R05068, EC 1.1.1.86). Catalysed by ketol-acid reductoisomerase: ilvC.
(9) (R)-2,3-Dihydroxy-3-methylpentanoate => (S)-3-Methyl-2-oxopentanoic acid. (R)-2,3-Dihydroxy-3-methylpentanoate <=> (S)-3-Methyl-2-oxopentanoic acid + H2O (R05070, EC 4.2.1.9). Catalysed by dihydroxy-acid dehydratase: ilvD.
(10) (S)-3-Methyl-2-oxopentanoic acid <=> L-Isoleucine. L-Isoleucine + 2-Oxoglutarate <=> (S)-3-Methyl-2-oxopentanoic acid + L-Glutamate (R02199, EC 2.6.1.42). Catalysed by branched-chain amino acid aminotransferase: ilvE.

Reaction sequence 2
(1) Oxaloacetate + Acetyl-CoA => Citrate. Citrate + CoA <=> Acetyl-CoA + H2O + Oxaloacetate (R00351, EC 2.3.3.1). Catalysed by citrate synthase: gltA1 (CGERO_03270).
(2) Citrate => Isocitrate. Citrate <=> cis-Aconitate + H2O (R01325, EC 4.2.1.3). Catalysed by aconitate hydratase: acn (CGERO_05735). Then: Isocitrate <=> cis-Aconitate + H2O (R01900, EC 4.2.1.3). Catalysed by aconitate hydratase: acn. Alternatively: Citrate <=> Isocitrate (R01324, EC 4.2.1.3). Catalysed by aconitate hydratase: acn.
(3) Isocitrate => 2-Oxoglutarate. Isocitrate + NADP+ <=> Oxalosuccinate + NADPH + H+ (R01899, EC 1.1.1.42). Catalysed by isocitrate dehydrogenase: icd (CGERO_02425). Then: Oxalosuccinate <=> 2-Oxoglutarate + CO2 (R00268, EC 1.1.1.42). Catalysed by isocitrate dehydrogenase: icd. Alternatively: Isocitrate + NADP+ <=> 2-Oxoglutarate + CO2 + NADPH + H+ (R00267, EC 1.1.1.42). Catalysed by isocitrate dehydrogenase: icd.

Reaction sequence 3
(1) L-Glutamate => N-Acetyl-L-glutamate. Acetyl-CoA + L-Glutamate <=> CoA + N-Acetyl-L-glutamate (R00259, EC 2.3.1.1). Catalysed by glutamate N-acetyltransferase / amino-acid N-acetyltransferase: argJ (CGERO_05150); N-acetylglutamate synthase: CGERO_01520.
(2) N-Acetyl-L-glutamate => N-Acetyl-L-glutamate 5-phosphate. ATP + N-Acetyl-L-glutamate <=> ADP + N-Acetyl-L-glutamate 5-phosphate (R02649, EC 2.7.2.8). Catalysed by acetylglutamate kinase: argB (CGERO_05155).
(3) N-Acetyl-L-glutamate 5-phosphate => N-Acetyl-L-glutamate 5-semialdehyde. N-Acetyl-L-glutamate 5-semialdehyde + Orthophosphate + NADP+ <=> N-Acetyl-L-glutamate 5-phosphate + NADPH + H+ (R03443, EC 1.2.1.38). Catalysed by N-acetyl-gamma-glutamyl-phosphate reductase: argC (CGERO_05145).
(4) N-Acetyl-L-glutamate 5-semialdehyde => N-Acetylornithine. N-Acetylornithine + 2-Oxoglutarate <=> N-Acetyl-L-glutamate 5-semialdehyde + L-Glutamate (R02283, EC 2.6.1.11). Catalysed by acetylornithine/N-succinyldiaminopimelate aminotransferase: argD (CGERO_05160).
(5) N-Acetylornithine => L-Ornithine. N-Acetylornithine + L-Glutamate <=> L-Ornithine + N-Acetyl-L-glutamate (R02282, EC 2.3.1.35). Catalysed by glutamate N-acetyltransferase / amino-acid N-acetyltransferase: argJ.

Reaction sequence 4
(1) 3-Methyl-2-oxobutanoic acid + Acetyl-CoA => alpha-Isopropylmalate. alpha-Isopropylmalate + CoA <=> Acetyl-CoA + 3-Methyl-2-oxobutanoic acid + H2O (R01213, EC 2.3.3.13). Catalysed by 2-isopropylmalate synthase: leuA (CGERO_10185).
(2) alpha-Isopropylmalate => (2R,3S)-3-Isopropylmalate. alpha-Isopropylmalate <=> 2-Isopropylmaleate + H2O (R03968, EC 4.2.1.33). Catalysed by 3-isopropylmalate/(R)-2-methylmalate dehydratase large subunit: leuC (CGERO_04950); 3-isopropylmalate/(R)-2-methylmalate dehydratase small subunit: leuD (CGERO_04955). Then: (2R,3S)-3-Isopropylmalate <=> 2-Isopropylmaleate + H2O (R04001, EC 4.2.1.33). Catalysed by 3-isopropylmalate/(R)-2-methylmalate dehydratase large subunit: leuC; 3-isopropylmalate/(R)-2-methylmalate dehydratase small subunit: leuD.
(3) (2R,3S)-3-Isopropylmalate => 4-Methyl-2-oxopentanoate. (2R,3S)-3-Isopropylmalate + NAD+ <=> (2S)-2-Isopropyl-3-oxosuccinate + NADH + H+ (R04426, EC 1.1.1.85). Catalysed by 3-isopropylmalate dehydrogenase: leuB (CGERO_04890). Then: 4-Methyl-2-oxopentanoate + CO2 <=> (2S)-2-Isopropyl-3-oxosuccinate (R01652). Non-enzymatic.

Reaction sequence 5 (genes listed for only part of it)
(1) Pyruvate => (R)-2-Methylmalate. Reaction R07399. No gene is listed for this step.
(2) (R)-2-Methylmalate => 2-Methylmaleate. (R)-2-Methylmalate <=> 2-Methylmaleate + H2O (R03896, EC 4.2.1.35). Catalysed by 3-isopropylmalate/(R)-2-methylmalate dehydratase large subunit: leuC; 3-isopropylmalate/(R)-2-methylmalate dehydratase small subunit: leuD.
(3) 2-Methylmaleate => D-erythro-3-Methylmalate. 2-Methylmaleate + H2O <=> D-erythro-3-Methylmalate (R03898, EC 4.2.1.35). Catalysed by 3-isopropylmalate/(R)-2-methylmalate dehydratase large subunit: leuC; 3-isopropylmalate/(R)-2-methylmalate dehydratase small subunit: leuD.
(4) D-erythro-3-Methylmalate => 2-Oxobutanoate. 2-Oxobutanoate + CO2 + NADH + H+ <=> D-erythro-3-Methylmalate + NAD+ (R00994, EC 1.1.1.85). Catalysed by 3-isopropylmalate dehydrogenase: leuB.

Further reactions
L-Aspartate => 4-Phospho-L-aspartate. ATP + L-Aspartate <=> ADP + 4-Phospho-L-aspartate (R00480, EC 2.7.2.4). Catalysed by aspartate kinase: lysC (CGERO_10170).
4-Phospho-L-aspartate => L-Aspartate 4-semialdehyde. L-Aspartate 4-semialdehyde + Orthophosphate + NADP+ <=> 4-Phospho-L-aspartate + NADPH + H+ (R02291, EC 1.2.1.11). Catalysed by aspartate-semialdehyde dehydrogenase: asd (CGERO_10165).
2-Oxoglutarate <=> L-Glutamate. L-Alanine + 2-Oxoglutarate <=> Pyruvate + L-Glutamate (R00258, EC 2.6.1.2). Catalysed by alanine-synthesizing transaminase: alaA (CGERO_01185).
2-Oxoglutarate => Succinyl-CoA. 2-Oxoglutarate + CoA + NAD+ <=> Succinyl-CoA + CO2 + NADH + H+ (R08549, EC 1.2.1.105). Catalysed by dihydrolipoyl dehydrogenase: lpd (CGERO_09860); multifunctional 2-oxoglutarate metabolism enzyme: odhA (CGERO_04305).
2-Oxoadipate => Glutaryl-CoA. 2-Oxoadipate + CoA + NAD+ <=> Glutaryl-CoA + CO2 + NADH + H+ (R01933, EC 1.2.1.-). Catalysed by dihydrolipoyl dehydrogenase: lpd.
Pyruvate => Acetyl-CoA. Pyruvate + CoA + NAD+ <=> Acetyl-CoA + CO2 + NADH + H+ (R00209, EC 1.2.1.104). Catalysed by pyruvate dehydrogenase E1 component: aceE (CGERO_07770); dihydrolipoyl dehydrogenase: lpd; pyruvate dehydrogenase E2 component (dihydrolipoyllysine-residue acetyltransferase): aceF (CGERO_07540).
(S)-2-Acetolactate => (R)-Acetoin. (S)-2-Acetolactate <=> (R)-Acetoin + CO2 (R02948, EC 4.1.1.5). Catalysed by acetolactate decarboxylase: alsD (CGERO_04230).
3-Methyl-2-oxobutanoic acid => 2-Methylpropanoyl-CoA. 3-Methyl-2-oxobutanoic acid + CoA + NAD+ <=> 2-Methylpropanoyl-CoA + CO2 + NADH + H+ (R01210, EC 1.2.1.25). Catalysed by dihydrolipoyl dehydrogenase: lpd.
2-Oxobutanoate <=> (S)-2-Aminobutanoate. (S)-2-Aminobutanoate + 2-Oxoglutarate <=> 2-Oxobutanoate + L-Glutamate (R10991, EC 2.6.1.42). Catalysed by branched-chain amino acid aminotransferase: ilvE.
(S)-3-Methyl-2-oxopentanoic acid => (S)-2-Methylbutanoyl-CoA. (S)-3-Methyl-2-oxopentanoic acid + CoA + NAD+ <=> (S)-2-Methylbutanoyl-CoA + CO2 + NADH + H+ (R03171, EC 1.2.1.25). Catalysed by dihydrolipoyl dehydrogenase: lpd.
alpha-Isopropylmalate => (2R,3S)-3-Isopropylmalate. (2R,3S)-3-Isopropylmalate <=> alpha-Isopropylmalate (R10170, EC 4.2.1.33). Catalysed by 3-isopropylmalate/(R)-2-methylmalate dehydratase large subunit: leuC; 3-isopropylmalate/(R)-2-methylmalate dehydratase small subunit: leuD.
(2R,3S)-3-Isopropylmalate => 4-Methyl-2-oxopentanoate. (2R,3S)-3-Isopropylmalate + NAD+ <=> 4-Methyl-2-oxopentanoate + CO2 + NADH + H+ (R10052, EC 1.1.1.85). Catalysed by 3-isopropylmalate dehydrogenase: leuB.
4-Methyl-2-oxopentanoate <=> L-Leucine. L-Leucine + 2-Oxoglutarate <=> 4-Methyl-2-oxopentanoate + L-Glutamate (R01090, EC 2.6.1.42). Catalysed by branched-chain amino acid aminotransferase: ilvE.
4-Methyl-2-oxopentanoate => 3-Methylbutanoyl-CoA. 4-Methyl-2-oxopentanoate + CoA + NAD+ <=> 3-Methylbutanoyl-CoA + CO2 + NADH + H+ (R01651, EC 1.2.1.25). Catalysed by dihydrolipoyl dehydrogenase: lpd.
2-(2'-Methylthio)ethylmalic acid <=> 3-(2'-Methylthio)ethylmalic acid (R08620, EC 4.2.1.170). Catalysed by 3-isopropylmalate/(R)-2-methylmalate dehydratase large subunit: leuC.
Links 2-Oxo-5-methylthiopentanoic acid and Homomethionine. 2-Oxo-5-methylthiopentanoic acid + L-Amino acid <=> Homomethionine + 2-Oxo acid (R08622, EC 2.6.1.-). Catalysed by branched-chain amino acid aminotransferase: ilvE.
2-(3'-Methylthio)propylmalic acid <=> 3-(3'-Methylthio)propylmalic acid (R08624, EC 4.2.1.170). Catalysed by 3-isopropylmalate/(R)-2-methylmalate dehydratase large subunit: leuC.
Links 2-Oxo-6-methylthiohexanoic acid and Dihomomethionine. 2-Oxo-6-methylthiohexanoic acid + L-Amino acid <=> Dihomomethionine + 2-Oxo acid (R08626, EC 2.6.1.-). Catalysed by branched-chain amino acid aminotransferase: ilvE.
2-(4'-Methylthio)butylmalic acid <=> 3-(4'-Methylthio)butylmalic acid (R08628, EC 4.2.1.170). Catalysed by 3-isopropylmalate/(R)-2-methylmalate dehydratase large subunit: leuC.
2-(5'-Methylthio)pentylmalic acid <=> 3-(5'-Methylthio)pentylmalic acid (R08634, EC 4.2.1.170). Catalysed by 3-isopropylmalate/(R)-2-methylmalate dehydratase large subunit: leuC.
2-(6'-Methylthio)hexylmalic acid <=> 3-(6'-Methylthio)hexylmalic acid (R08641, EC 4.2.1.170). Catalysed by 3-isopropylmalate/(R)-2-methylmalate dehydratase large subunit: leuC.
2-(7'-Methylthio)heptylmalic acid <=> 3-(7'-Methylthio)heptylmalic acid (R08645, EC 4.2.1.170). Catalysed by 3-isopropylmalate/(R)-2-methylmalate dehydratase large subunit: leuC.

The pathway described above: 2-Oxocarboxylic acid metabolism - Corynebacterium geronticis
KEGG pathway cgk01210
Class: Pathway map

Modules complete in this genome
Valine/isoleucine biosynthesis, pyruvate => valine / 2-oxobutanoate => isoleucine (M00019)
Ornithine biosynthesis, glutamate => ornithine (M00028)
Citrate cycle, first carbon oxidation, oxaloacetate => 2-oxoglutarate (M00010)
Citrate cycle, second carbon oxidation, 2-oxoglutarate => oxaloacetate (M00011)
Leucine biosynthesis, 2-oxoisovalerate => 2-oxoisocaproate (M00432)
Pyruvate oxidation, pyruvate => acetyl-CoA (M00307)
